One subsystem of KBase model GCF_000214825.1, a genome-scale metabolic model of Thiomicrospira cyclica ALM1: 18 reactions and 13 genes.
The model file names no subsystems; reactions are grouped by the subsystem or pathway that their identifiers have in BiGG, VMH, KEGG or MetaCyc, so a group may be only a fragment of its pathway.

- H2O + Phosphoenolpyruvate + D-Arabinose5-phosphate → Phosphate + 3-Deoxy-D-manno-octulosonate8-phosphate in the cytosol. phosphoenolpyruvate:D-arabinose-5-phosphate C-(1-carboxyvinyl)transferase (phosphate-hydrolysing, 2-carboxy-2-oxoethyl-forming) (EC 2.5.1.55, 4.1.2.16), encoded by THICY_RS03660.
- H2O + 3-Deoxy-D-manno-octulosonate8-phosphate → Phosphate + KDO in the cytosol. 3-Deoxy-D-manno-octulosonate-8-phosphate 8-phosphohydrolase (EC 3.1.3.45), encoded by THICY_RS02365.
- CTP + KDO → PPi + H+ + CMP-KDO in the cytosol. CTP:3-deoxy-D-manno-octulosonate cytidylyltransferase (EC 2.7.7.38), encoded by THICY_RS00375 and THICY_RS05540.
- CMP-KDO + KDO-lipid IV(A) ⇌ CMP + H+ + kdo2-lipid iva in the cytosol. CMP-3-deoxy-D-manno-oct-2-ulosonate:(KDO)-lipid IVA 3-deoxy-D-manno-oct-2-ulosonate transferase (EC 2.4.99.13), encoded by THICY_RS06710.
- kdo2-lipid iva + Dodecanoyl-ACP → Lauroyl-KDO2-lipid IV(A) + ACP in the cytosol. Endotoxin Synthesis (lauroyl transferase) (EC 2.3.1.-, 2.3.1.241), no gene assigned.
- Lauroyl-KDO2-lipid IV(A) + Myristoyl-ACP → kdo2-lipid a + ACP in the cytosol. Endotoxin Synthesis (myristoyl transferase) (EC 2.3.1.-), no gene assigned.
- CMP-KDO + Lipid IV(A) ⇌ CMP + H+ + KDO-lipid IV(A) in the cytosol. CMP-3-deoxy-D-manno-oct-2-ulosonate:lipid IVA 3-deoxy-D-manno-oct-2-ulosonate transferase (EC 2.4.99.12), encoded by THICY_RS06710.
- UDP-N-acetylglucosamine + H+ + HMA → UDP-3-O-(beta-hydroxymyristoyl)-N-acetylglucosamine + ACP in the cytosol. (R)-3-Hydroxytetradecanoly-[acyl-carrier-protein]:UDP-N-acetyl-glucosamine 3-O-(3-hydroxytetradecanoyl)transferase (EC 2.3.1.129), encoded by THICY_RS04905.
- H2O + UDP-3-O-(beta-hydroxymyristoyl)-N-acetylglucosamine ⇌ Acetate + UDP-3-O-(beta-hydroxymyristoyl)-D-glucosamine in the cytosol. UDP-3-O-[(3R)-3-hydroxymyristoyl]-N-acetylglucosamine amidohydrolase (EC 3.5.1.108), encoded by THICY_RS01045.
- UDP-3-O-(beta-hydroxymyristoyl)-D-glucosamine + HMA → UDP-2,3-bis(3-hydroxytetradecanoyl)glucosamine + ACP in the cytosol. (3R)-3-hydroxymyristoyl-[acyl-carrier protein]:UDP-3-O-[(3R)-3-hydroxymyristoyl]-alpha-D-glucosamine N-acetyltransferase (EC 2.3.1.191), encoded by THICY_RS04915.
- UDP-2,3-bis(3-hydroxytetradecanoyl)glucosamine + Lipid X ⇌ UDP + Lipid A disaccharide in the cytosol. UDP-2,3-bis(3-hydroxytetradecanoyl)glucosamine:2,3-bis-(3-hydroxytetradecanoyl)-alpha-D-glucosaminyl-1-phosphate 2,3-bis(3-hydroxytetradecanoyl)-glucosaminyltransferase (EC 2.4.1.182), encoded by THICY_RS04900.
- ATP + Lipid A disaccharide ⇌ ADP + H+ + Lipid IV(A) in the cytosol. ATP:2,3,2',3'-tetrakis(3-hydroxytetradecanoyl)-D-glucosaminyl-beta-D-1,6-glucosaminyl-alpha-phosphate 4-O'-phosphotransferase (EC 2.7.1.130), encoded by THICY_RS05550.
- H2O + UDP-2,3-bis(3-hydroxytetradecanoyl)glucosamine → 2 H+ + UMP + Lipid X in the cytosol. UDP-2,3-bis[(3R)-3-hydroxymyristoyl]-alpha-D-glucosamine 2,3-bis[(3R)-3-hydroxymyristoyl]-beta-D-glucosaminyl 1-phosphate phosphohydrolase (EC 3.6.1.54), encoded by THICY_RS03510.
- Sedoheptulose7-phosphate → D-Glycero-D-manno-heptose7-phosphate in the cytosol. D-glycero-beta-D-manno-heptose-7-phosphate aldose-ketose-isomerase (EC 5.3.1.28), no gene assigned.
- ATP + D-Glycero-D-manno-heptose7-phosphate → ADP + H+ + D-Glycero-D-manno-heptose1-7-bisphosphate in the cytosol. ATP:D-glycero-beta-D-manno-heptose 7-phosphate 1-phosphotransferase (EC 2.7.1.167), no gene assigned.
- H2O + D-Glycero-D-manno-heptose1-7-bisphosphate → Phosphate + D-Glycero-D-manno-heptose1-phosphate in the cytosol. D-glycero-beta-D-manno-heptose 1,7-bisphosphate 7-phosphohydrolase (EC 3.1.3.82), encoded by THICY_RS06030.
- ATP + D-Glycero-D-manno-heptose1-phosphate → PPi + ADP-D-glycero-D-manno-heptose in the cytosol. ATP:D-glycero-beta-D-manno-heptose 1-phosphate adenylyltransferase (EC 2.7.7.70), no gene assigned.
- ADP-D-glycero-D-manno-heptose ⇌ ADP-L-glycero-D-manno-heptose in the cytosol. ADP-D-glycero-D-manno-heptose 6-epimerase (EC 5.1.3.20), encoded by THICY_RS04835.

Subsystem: Lipopolysaccharide biosynthesis